AGORA2 Streptococcus agalactiae FSL S3 222: Galactose metabolism
Organism: Streptococcus agalactiae FSL S3 222
10 reactions and 16 genes.

1. 6-phospho-beta-galactosidase (6PGALSZ2i), EC 3.2.1.85
   H2O + Lactose 6-phosphate <=> 6-Phospho-D-galactose + beta D-glucose  (cytosol)
   Genes: SAG0020_RS0102925 or WP_000169293.1

2. galactose-6-phosphate isomerase (GAL6PI), EC 5.3.1.26
   6-Phospho-D-galactose <=> D-Tagatose 6-phosphate  (cytosol)
   Genes: (SAG0020_RS0105585 or SAG0020_RS0102955) or (SAG0020_RS0105590 or SAG0020_RS0102950)

3. 2-dehydro-3-deoxy-6-phosphogalactonate aldolase (DDPGALA), EC 4.1.2.21
   2-Dehydro-3-deoxy-D-galactonate 6-phosphate <=> Glyceraldehyde 3-phosphate + Pyruvate  (cytosol)
   Genes: SAG0020_RS0108650 or WP_000358072.1

4. Tagatose-bisphosphate aldolase (TGBPA), EC 4.1.2.40
   D-Tagatose 1,6-biphosphate <=> Dihydroxyacetone phosphate + Glyceraldehyde 3-phosphate  (cytosol)
   Genes: SAG0020_RS0105600 or SAG0020_RS0102940

5. Galactokinase (GALK), EC 2.7.1.6
   ATP + D-Galactose => ADP + D-galactopyranose 1-phosphate + H+  (cytosol)

6. Galactose-1-Phosphate Uridylyltransferase (GALT), EC 2.7.7.10, 2.7.7.64
   D-galactopyranose 1-phosphate + H+ + UTP <=> Diphosphate + UDP-D-galactose(2-)  (cytosol)
   Genes: SAG0020_RS0107145

7. UDPglucose 4-Epimerase (UDPG4E), EC 5.1.3.2
   UDPglucose <=> UDP-D-galactose(2-)  (cytosol)
   Genes: SAG0020_RS0105625 or WP_000279622.1

8. UDPglucose-Hexose-1-Phosphate Uridylyltransferase (UGLT), EC 2.7.7.12
   D-galactopyranose 1-phosphate + UDPglucose <=> D-Glucose 1-phosphate + UDP-D-galactose(2-)  (cytosol)

9. UTP-Glucose-1-Phosphate Uridylyltransferase (GALU), EC 2.7.7.9
   D-Glucose 1-phosphate + H+ + UTP <=> Diphosphate + UDPglucose  (cytosol)
   Genes: galU [WP_000868271.1] or SAG0020_RS0107605

10. 1,4-Lactone hydroxyacylhydrolase (LHAH)
   1,4-Lactone + H2O <=> 4-Hydroxyacid + H+  (cytosol)
   Genes: WP_000240199.1

Genes: SAG0020_RS0102925, WP_000169293.1, SAG0020_RS0108650, WP_000358072.1, SAG0020_RS0105585, SAG0020_RS0102955, SAG0020_RS0105590, SAG0020_RS0102950, SAG0020_RS0107145, galU, SAG0020_RS0107605, WP_000240199.1, SAG0020_RS0105600, SAG0020_RS0102940, SAG0020_RS0105625, WP_000279622.1